A KEGG organism pathway
Organism: Alternaria dauci (Eukaryotes > Fungi > Ascomycetes > Dothideomycetes)
Derived from the reference map by orthology, which does not show that the pathway is active here.

## Reaction sequence 1 (genes listed for only part of it)
(1) Glycine + NAD+ => ADP-5-ethyl-4-methylthiazole-2-carboxylate. NAD+ + Glycine + [Protein]-L-cysteine <=> ADP-5-ethyl-4-methylthiazole-2-carboxylate + Nicotinamide + [Protein]-dehydroalanine + 3 H2O (R10685, EC 2.4.2.60). Catalysed by cysteine-dependent adenosine diphosphate thiazole synthase: ACET3X_005868 (96086190).
(2) ADP-5-ethyl-4-methylthiazole-2-carboxylate => 2-(2-Carboxy-4-methylthiazol-5-yl)ethyl phosphate. Reaction R10711. No gene is listed for this step.
(3) New starting compound: Pyridoxal phosphate => 4-Amino-2-methyl-5-(phosphooxymethyl)pyrimidine. Pyridoxal phosphate + L-Histidine <=> 4-Amino-2-methyl-5-(phosphooxymethyl)pyrimidine (R10686). Catalysed by pyrimidine precursor biosynthesis enzyme: ACET3X_004196 (96084518).
(4) 4-Amino-2-methyl-5-(phosphooxymethyl)pyrimidine => 4-Amino-5-hydroxymethyl-2-methylpyrimidine diphosphate. ATP + 4-Amino-2-methyl-5-(phosphooxymethyl)pyrimidine <=> ADP + 4-Amino-5-hydroxymethyl-2-methylpyrimidine diphosphate (R04509, EC 2.7.4.7). Catalysed by hydroxymethylpyrimidine/phosphomethylpyrimidine kinase / thiaminase: ACET3X_000821 (96081143).
(5) 4-Amino-5-hydroxymethyl-2-methylpyrimidine diphosphate + 2-(2-Carboxy-4-methylthiazol-5-yl)ethyl phosphate => Thiamin monophosphate. 4-Amino-5-hydroxymethyl-2-methylpyrimidine diphosphate + 2-(2-Carboxy-4-methylthiazol-5-yl)ethyl phosphate <=> Thiamin monophosphate + Diphosphate + CO2 (R10712, EC 2.5.1.3). Catalysed by thiamine-phosphate diphosphorylase / hydroxyethylthiazole kinase: ACET3X_005287 (96085609).
(6) Thiamin monophosphate => Thiamine. Thiamin monophosphate + H2O <=> Thiamine + Orthophosphate (R02135, EC 3.1.3.1). Catalysed by alkaline phosphatase: ACET3X_002968 (96083290).
(7) Thiamine => Thiamin diphosphate. ATP + Thiamine <=> AMP + Thiamin diphosphate (R00619, EC 2.7.6.2). Catalysed by thiamine pyrophosphokinase: ACET3X_005969 (96086291).

## Reaction sequence 2
(1) UMP <=> UDP. ATP + UMP <=> ADP + UDP (R00158, EC 2.7.4.14). Catalysed by UMP-CMP kinase: ACET3X_008178 (96088500), ACET3X_009244 (96089566).
(2) UDP <=> UTP. ATP + UDP <=> ADP + UTP (R00156, EC 2.7.4.6). Catalysed by nucleoside-diphosphate kinase: ACET3X_003164 (96083486).
(3) UTP => CTP. ATP + UTP + Ammonia <=> ADP + Orthophosphate + CTP (R00571, EC 6.3.4.2). Catalysed by CTP synthase: ACET3X_005098 (96085420). Alternatively: ATP + UTP + L-Glutamine + H2O <=> ADP + Orthophosphate + CTP + L-Glutamate (R00573, EC 6.3.4.2). Catalysed by CTP synthase: ACET3X_005098.
(4) CTP <=> CDP. ATP + CDP <=> ADP + CTP (R00570, EC 2.7.4.6). Catalysed by nucleoside-diphosphate kinase: ACET3X_003164.

## Reaction sequence 3
(1) Tetrahydrofolate => 5,10-Methylenetetrahydrofolate. 5,10-Methylenetetrahydrofolate + Glycine + H2O <=> Tetrahydrofolate + L-Serine (R00945, EC 2.1.2.1). Catalysed by glycine hydroxymethyltransferase: ACET3X_000880 (96081202), ACET3X_007724 (96088046).
(2) 5,10-Methylenetetrahydrofolate <=> 5,10-Methenyltetrahydrofolate. 5,10-Methylenetetrahydrofolate + NADP+ <=> 5,10-Methenyltetrahydrofolate + NADPH (R01220, EC 1.5.1.5). Catalysed by methylenetetrahydrofolate dehydrogenase (NADP+) / methenyltetrahydrofolate cyclohydrolase / formyltetrahydrofolate synthetase: ACET3X_009125 (96089447).
(3) 5,10-Methenyltetrahydrofolate <=> 10-Formyltetrahydrofolate. 5,10-Methenyltetrahydrofolate + H2O <=> 10-Formyltetrahydrofolate + H+ (R01655, EC 3.5.4.9). Catalysed by methylenetetrahydrofolate dehydrogenase (NADP+) / methenyltetrahydrofolate cyclohydrolase / formyltetrahydrofolate synthetase: ACET3X_009125.
(4) 10-Formyltetrahydrofolate => Tetrahydrofolate. Tetrahydrofolate + Formate + ATP <=> ADP + Orthophosphate + 10-Formyltetrahydrofolate (R00943, EC 6.3.4.3). Catalysed by methylenetetrahydrofolate dehydrogenase (NADP+) / methenyltetrahydrofolate cyclohydrolase / formyltetrahydrofolate synthetase: ACET3X_009125.

## Reaction sequence 4
(1) L-Glutamate => gamma-L-Glutamyl-L-cysteine. ATP + L-Glutamate + L-Cysteine <=> ADP + Orthophosphate + gamma-L-Glutamyl-L-cysteine (R00894, EC 6.3.2.2). Catalysed by glutamate---cysteine ligase catalytic subunit: ACET3X_002923 (96083245); glutamate---cysteine ligase regulatory subunit: ACET3X_002356 (96082678).
(2) gamma-L-Glutamyl-L-cysteine => Glutathione. ATP + gamma-L-Glutamyl-L-cysteine + Glycine <=> ADP + Orthophosphate + Glutathione (R00497, EC 6.3.2.3). Catalysed by glutathione synthase: ACET3X_008453 (96088775).

## Reaction sequence 5
(1) L-Glutamine => Carbamoyl phosphate. 2 ATP + L-Glutamine + HCO3- + H2O <=> 2 ADP + Orthophosphate + L-Glutamate + Carbamoyl phosphate (R00575, EC 6.3.5.5). Catalysed by carbamoyl-phosphate synthase large subunit: ACET3X_006636 (96086958); carbamoyl-phosphate synthase small subunit: ACET3X_005182 (96085504); carbamoyl-phosphate synthase / aspartate carbamoyltransferase: ACET3X_002702 (96083024).
(2) Carbamoyl phosphate => N-Carbamoyl-L-aspartate. Carbamoyl phosphate + L-Aspartate <=> Orthophosphate + N-Carbamoyl-L-aspartate (R01397, EC 2.1.3.2). Catalysed by carbamoyl-phosphate synthase / aspartate carbamoyltransferase: ACET3X_002702.
(3) N-Carbamoyl-L-aspartate => (S)-Dihydroorotate. (S)-Dihydroorotate + H2O <=> N-Carbamoyl-L-aspartate (R01993, EC 3.5.2.3). Catalysed by dihydroorotase: ACET3X_007505 (96087827).
(4) (S)-Dihydroorotate => Orotate. (S)-Dihydroorotate + Fumarate <=> Orotate + Succinate (R01867, EC 1.3.98.1). Catalysed by dihydroorotate dehydrogenase (fumarate): ACET3X_009851 (96090173). Alternatively: (S)-Dihydroorotate + Quinone <=> Orotate + Hydroquinone (R01868, EC 1.3.5.2). Catalysed by dihydroorotate dehydrogenase: ACET3X_001038 (96081360).
(5) Orotate + 5-Phospho-alpha-D-ribose 1-diphosphate => Orotidine 5'-phosphate. Orotidine 5'-phosphate + Diphosphate <=> Orotate + 5-Phospho-alpha-D-ribose 1-diphosphate (R01870, EC 2.4.2.10). Catalysed by orotate phosphoribosyltransferase: ACET3X_001189 (96081511); uridine monophosphate synthetase: ACET3X_001333 (96081655).
(6) Orotidine 5'-phosphate => UMP. Orotidine 5'-phosphate <=> UMP + CO2 (R00965, EC 4.1.1.23). Catalysed by uridine monophosphate synthetase: ACET3X_001333.

## Reaction sequence 6 (genes listed for only part of it)
(1) L-Glutamate => L-Glutamyl-tRNA(Glu). tRNA(Glu) + L-Glutamate + ATP <=> L-Glutamyl-tRNA(Glu) + Diphosphate + AMP (R05578, EC 6.1.1.17). Catalysed by glutamyl-tRNA synthetase: ACET3X_003424 (96083746).
(2) L-Glutamyl-tRNA(Glu) => (S)-4-Amino-5-oxopentanoate. Reaction R04109. No gene is listed for this step.
(3) (S)-4-Amino-5-oxopentanoate => 5-Aminolevulinate. Reaction R02272. No gene is listed for this step.
(4) 5-Aminolevulinate => Porphobilinogen. 2 5-Aminolevulinate <=> Porphobilinogen + 2 H2O (R00036, EC 4.2.1.24). Catalysed by porphobilinogen synthase: ACET3X_003744 (96084066).
(5) Porphobilinogen => Hydroxymethylbilane. 4 Porphobilinogen + H2O <=> Hydroxymethylbilane + 4 Ammonia (R00084, EC 2.5.1.61). Catalysed by hydroxymethylbilane synthase: ACET3X_004326 (96084648).
(6) Hydroxymethylbilane => Uroporphyrinogen III. Reaction R03165. No gene is listed for this step.
(7) Uroporphyrinogen III => Coproporphyrinogen III. Uroporphyrinogen III <=> Coproporphyrinogen III + 4 CO2 (R03197, EC 4.1.1.37). Catalysed by uroporphyrinogen decarboxylase: ACET3X_006384 (96086706).
(8) Coproporphyrinogen III => Protoporphyrinogen IX. Coproporphyrinogen III + Oxygen <=> Protoporphyrinogen IX + 2 CO2 + 2 H2O (R03220, EC 1.3.3.3). Catalysed by coproporphyrinogen III oxidase: ACET3X_006023 (96086345).
(9) Protoporphyrinogen IX => Protoporphyrin. Protoporphyrinogen IX + 3 Oxygen <=> Protoporphyrin + 3 Hydrogen peroxide (R03222, EC 1.3.3.4). Catalysed by protoporphyrinogen/coproporphyrinogen III oxidase: ACET3X_003389 (96083711).
(10) Protoporphyrin => Heme. Protoporphyrin + Fe2+ <=> Heme + 2 H+ (R00310, EC 4.98.1.1). Catalysed by protoporphyrin/coproporphyrin ferrochelatase: ACET3X_005261 (96085583).

## Reaction sequence 7 (genes listed for only part of it)
(1) L-Tryptophan => L-Formylkynurenine. L-Tryptophan + Oxygen <=> L-Formylkynurenine (R00678, EC 1.13.11.52). Catalysed by indoleamine 2,3-dioxygenase: ACET3X_002893 (96083215), ACET3X_002937 (96083259), ACET3X_007765 (96088087).
(2) L-Formylkynurenine => L-Kynurenine. Reaction R01959. No gene is listed for this step.
(3) L-Kynurenine => 3-Hydroxy-L-kynurenine. L-Kynurenine + Oxygen + NADPH + H+ <=> 3-Hydroxy-L-kynurenine + NADP+ + H2O (R01960, EC 1.14.13.9). Catalysed by kynurenine 3-monooxygenase: ACET3X_005391 (96085713).
(4) 3-Hydroxy-L-kynurenine => 3-Hydroxyanthranilate. 3-Hydroxy-L-kynurenine + H2O <=> 3-Hydroxyanthranilate + L-Alanine (R02668, EC 3.7.1.3). Catalysed by kynureninase: ACET3X_000828 (96081150), ACET3X_007766 (96088088).
(5) 3-Hydroxyanthranilate => 2-Amino-3-carboxymuconate semialdehyde. 3-Hydroxyanthranilate + Oxygen <=> 2-Amino-3-carboxymuconate semialdehyde (R02665, EC 1.13.11.6). Catalysed by 3-hydroxyanthranilate 3,4-dioxygenase: ACET3X_006575 (96086897).
(6) 2-Amino-3-carboxymuconate semialdehyde => Quinolinate. Quinolinate + H2O <=> 2-Amino-3-carboxymuconate semialdehyde (R04293). Non-enzymatic.
(7) Quinolinate => Nicotinate D-ribonucleotide. Nicotinate D-ribonucleotide + Diphosphate + CO2 <=> Quinolinate + 5-Phospho-alpha-D-ribose 1-diphosphate (R03348, EC 2.4.2.19). Catalysed by nicotinate-nucleotide pyrophosphorylase (carboxylating): ACET3X_000693 (96081015).
(8) Nicotinate D-ribonucleotide => Deamino-NAD+. ATP + Nicotinate D-ribonucleotide <=> Diphosphate + Deamino-NAD+ (R03005, EC 2.7.7.1, 2.7.7.18). Catalysed by nicotinamide mononucleotide adenylyltransferase: ACET3X_003541 (96083863).
(9) Deamino-NAD+ => NAD+. ATP + Deamino-NAD+ + L-Glutamine + H2O <=> AMP + Diphosphate + NAD+ + L-Glutamate (R00257, EC 6.3.5.1). Catalysed by NAD+ synthase (glutamine-hydrolysing): ACET3X_001983 (96082305).

## Reaction sequence 8 (genes listed for only part of it)
(1) GTP => 2,5-Diamino-6-(5-phospho-D-ribosylamino)pyrimidin-4(3H)-one. GTP + 4 H2O <=> Formate + 2,5-Diamino-6-(5-phospho-D-ribosylamino)pyrimidin-4(3H)-one + 2 Orthophosphate (R00425, EC 3.5.4.25). Catalysed by GTP cyclohydrolase II: ACET3X_003460 (96083782).
(2) 2,5-Diamino-6-(5-phospho-D-ribosylamino)pyrimidin-4(3H)-one => 5-Amino-6-(5'-phosphoribosylamino)uracil. Reaction R03459. No gene is listed for this step.
(3) 5-Amino-6-(5'-phosphoribosylamino)uracil => 5-Amino-6-(5'-phospho-D-ribitylamino)uracil. Reaction R03458. No gene is listed for this step.
(4) 5-Amino-6-(5'-phospho-D-ribitylamino)uracil => 5-Amino-6-(1-D-ribitylamino)uracil. Reaction R07280. No gene is listed for this step.
(5) New starting compound: D-Ribulose 5-phosphate => L-3,4-Dihydroxybutan-2-one 4-phosphate. D-Ribulose 5-phosphate <=> L-3,4-Dihydroxybutan-2-one 4-phosphate + Formate (R07281, EC 4.1.99.12). Catalysed by 3,4-dihydroxy 2-butanone 4-phosphate synthase: ACET3X_001782 (96082104).
(6) 5-Amino-6-(1-D-ribitylamino)uracil + L-3,4-Dihydroxybutan-2-one 4-phosphate => 6,7-Dimethyl-8-(D-ribityl)lumazine. 5-Amino-6-(1-D-ribitylamino)uracil + L-3,4-Dihydroxybutan-2-one 4-phosphate <=> 6,7-Dimethyl-8-(D-ribityl)lumazine + 2 H2O + Orthophosphate (R04457, EC 2.5.1.78). Catalysed by 6,7-dimethyl-8-ribityllumazine synthase: ACET3X_008121 (96088443).
(7) 6,7-Dimethyl-8-(D-ribityl)lumazine => Riboflavin. 2 6,7-Dimethyl-8-(D-ribityl)lumazine <=> Riboflavin + 5-Amino-6-(1-D-ribitylamino)uracil (R00066, EC 2.5.1.9). Catalysed by riboflavin synthase: ACET3X_000783 (96081105).
(8) Riboflavin => FMN. ATP + Riboflavin <=> ADP + FMN (R00549, EC 2.7.1.26). Catalysed by riboflavin kinase: ACET3X_001878 (96082200).
(9) FMN => FAD. ATP + FMN <=> Diphosphate + FAD (R00161, EC 2.7.7.2). Catalysed by FAD synthetase: ACET3X_002799 (96083121).

## Reaction sequence 9 (genes listed for only part of it)
(1) 4-Hydroxybenzoate + all-trans-Polyprenyl diphosphate => 4-Hydroxy-3-polyprenylbenzoate. all-trans-Polyprenyl diphosphate + 4-Hydroxybenzoate <=> 4-Hydroxy-3-polyprenylbenzoate + Diphosphate (R05000, EC 2.5.1.39). Catalysed by 4-hydroxybenzoate polyprenyltransferase: ACET3X_004110 (96084432), ACET3X_009468 (96089790), ACET3X_009629 (96089951).
(2) 4-Hydroxy-3-polyprenylbenzoate => 3,4-Dihydroxy-5-polyprenylbenzoate. 4-Hydroxy-3-polyprenylbenzoate + 2 Reduced [2Fe-2S] ferredoxin + Oxygen + 2 H+ <=> 3,4-Dihydroxy-5-polyprenylbenzoate + 2 Oxidized [2Fe-2S] ferredoxin + H2O (R08770, EC 1.14.15.45). Catalysed by 4-hydroxy-3-polyprenylbenzoate 5-hydroxylase / 2-methoxy-6-polyprenylphenol 4-hydroxylase: ACET3X_006526 (96086848).
(3) 3,4-Dihydroxy-5-polyprenylbenzoate => 3-Methoxy-4-hydroxy-5-polyprenylbenzoate. Reaction R08771. No gene is listed for this step.
(4) 3-Methoxy-4-hydroxy-5-polyprenylbenzoate => 2-Polyprenyl-6-methoxyphenol. 3-Methoxy-4-hydroxy-5-polyprenylbenzoate <=> 2-Polyprenyl-6-methoxyphenol + CO2 (R08772, EC 4.1.1.130). Catalysed by 4-hydroxy-3-methoxy-5-polyprenylbenzoate decarboxylase: ACET3X_005526 (96085848).
(5) 2-Polyprenyl-6-methoxyphenol => 2-Methoxy-6-all-trans-polyprenyl-1,4-benzoquinol. 2-Polyprenyl-6-methoxyphenol + 2 Reduced [2Fe-2S] ferredoxin + Oxygen + 2 H+ <=> 2-Methoxy-6-all-trans-polyprenyl-1,4-benzoquinol + 2 Oxidized [2Fe-2S] ferredoxin + H2O (R13426, EC 1.14.15.46). Catalysed by 4-hydroxy-3-polyprenylbenzoate 5-hydroxylase / 2-methoxy-6-polyprenylphenol 4-hydroxylase: ACET3X_006526.
(6) 2-Methoxy-6-all-trans-polyprenyl-1,4-benzoquinol => 5-Methoxy-2-methyl-3-(all-trans-polyprenyl)benzene-1,4-diol. S-Adenosyl-L-methionine + 2-Methoxy-6-all-trans-polyprenyl-1,4-benzoquinol <=> S-Adenosyl-L-homocysteine + 5-Methoxy-2-methyl-3-(all-trans-polyprenyl)benzene-1,4-diol (R09737, EC 2.1.1.201). Catalysed by 2-methoxy-6-polyprenyl-1,4-benzoquinol methylase: ACET3X_001838 (96082160).
(7) 5-Methoxy-2-methyl-3-(all-trans-polyprenyl)benzene-1,4-diol => 2-Polyprenyl-3-methyl-6-methoxy-1,4-benzoquinone. Reaction R13456. No gene is listed for this step.
(8) 2-Polyprenyl-3-methyl-6-methoxy-1,4-benzoquinone => 2-Polyprenyl-3-methyl-5-hydroxy-6-methoxy-1,4-benzoquinone. 2-Polyprenyl-3-methyl-6-methoxy-1,4-benzoquinone + NADH + Oxygen <=> 2-Polyprenyl-3-methyl-5-hydroxy-6-methoxy-1,4-benzoquinone + NAD+ + H2O (R13408, EC 1.14.13.253). Catalysed by 3-demethoxyubiquinone 3-hydroxylase (NADH): ACET3X_001747 (96082069).
(9) 2-Polyprenyl-3-methyl-5-hydroxy-6-methoxy-1,4-benzoquinone => Ubiquinone. Reaction R08781. No gene is listed for this step.

## Reaction sequence 10 (genes listed for only part of it)
(1) L-Glutamyl-tRNA(Glu) => (S)-4-Amino-5-oxopentanoate. Reaction R04109. No gene is listed for this step.
(2) (S)-4-Amino-5-oxopentanoate => 5-Aminolevulinate. Reaction R02272. No gene is listed for this step.
(3) 5-Aminolevulinate => Porphobilinogen. Reaction R00036 (ACET3X_003744), as in step 4 of reaction sequence 6.
(4) Porphobilinogen => Hydroxymethylbilane. Reaction R00084 (ACET3X_004326), as in step 5 of reaction sequence 6.
(5) Hydroxymethylbilane => Uroporphyrinogen III. Reaction R03165. No gene is listed for this step.
(6) Uroporphyrinogen III => Precorrin 2. 2 S-Adenosyl-L-methionine + Uroporphyrinogen III <=> 2 S-Adenosyl-L-homocysteine + Precorrin 2 (R03194, EC 2.1.1.107). Catalysed by uroporphyrin-III C-methyltransferase: ACET3X_005483 (96085805).
(7) Precorrin 2 => Sirohydrochlorin. Precorrin 2 + NAD+ <=> Sirohydrochlorin + NADH + H+ (R03947, EC 1.3.1.76). Catalysed by precorrin-2 dehydrogenase / sirohydrochlorin ferrochelatase: ACET3X_006202 (96086524).
(8) Sirohydrochlorin => Siroheme. Siroheme + 2 H+ <=> Fe2+ + Sirohydrochlorin (R02864, EC 4.99.1.4). Catalysed by precorrin-2 dehydrogenase / sirohydrochlorin ferrochelatase: ACET3X_006202.

## Reaction sequence 11 (genes listed for only part of it)
(1) L-Glutamyl-tRNA(Glu) => (S)-4-Amino-5-oxopentanoate. Reaction R04109. No gene is listed for this step.
(2) (S)-4-Amino-5-oxopentanoate => 5-Aminolevulinate. Reaction R02272. No gene is listed for this step.
(3) 5-Aminolevulinate => Porphobilinogen. Reaction R00036 (ACET3X_003744), as in step 4 of reaction sequence 6.
(4) Porphobilinogen => Hydroxymethylbilane. Reaction R00084 (ACET3X_004326), as in step 5 of reaction sequence 6.
(5) Hydroxymethylbilane => Uroporphyrinogen III. Reaction R03165. No gene is listed for this step.
(6) Uroporphyrinogen III => Coproporphyrinogen III. Reaction R03197 (ACET3X_006384), as in step 7 of reaction sequence 6.
(7) Coproporphyrinogen III => Coproporphyrin III. Coproporphyrinogen III + 3 Oxygen <=> Coproporphyrin III + 3 Hydrogen peroxide (R04178, EC 1.3.3.15). Catalysed by protoporphyrinogen/coproporphyrinogen III oxidase: ACET3X_003389.
(8) Coproporphyrin III => Fe-coproporphyrin III. Fe-coproporphyrin III + 2 H+ <=> Coproporphyrin III + Fe2+ (R11329, EC 4.99.1.9). Catalysed by protoporphyrin/coproporphyrin ferrochelatase: ACET3X_005261.
(9) Fe-coproporphyrin III => Heme. Reaction R11522. No gene is listed for this step.

## Reaction sequence 12 (genes listed for only part of it)
(1) IMP => N6-(1,2-Dicarboxyethyl)-AMP. Reaction R01135. No gene is listed for this step.
(2) N6-(1,2-Dicarboxyethyl)-AMP => AMP. N6-(1,2-Dicarboxyethyl)-AMP <=> Fumarate + AMP (R01083, EC 4.3.2.2). Catalysed by adenylosuccinate lyase: ACET3X_001924 (96082246).
(3) AMP => ADP. ATP + AMP <=> 2 ADP (R00127, EC 2.7.4.3). Catalysed by adenylate kinase: ACET3X_005163 (96085485), ACET3X_006096 (96086418); adenylate kinase: ACET3X_008615 (96088937). Alternatively: Nucleoside triphosphate + AMP <=> NDP + ADP (R00333, EC 2.7.4.10). Catalysed by nucleoside-triphosphate--adenylate kinase: ACET3X_006408 (96086730).
(4) ADP => ATP. ATP + NDP <=> ADP + Nucleoside triphosphate (R00331, EC 2.7.4.6). Catalysed by nucleoside-diphosphate kinase: ACET3X_003164.

## Reaction sequence 13 (genes listed for only part of it)
(1) L-Valine <=> 3-Methyl-2-oxobutanoic acid. L-Valine + 2-Oxoglutarate <=> 3-Methyl-2-oxobutanoic acid + L-Glutamate (R01214, EC 2.6.1.42). Catalysed by branched-chain amino acid aminotransferase: ACET3X_004015 (96084337), ACET3X_008344 (96088666), ACET3X_009836 (96090158).
(2) 3-Methyl-2-oxobutanoic acid => 2-Dehydropantoate. 5,10-Methylenetetrahydrofolate + 3-Methyl-2-oxobutanoic acid + H2O <=> Tetrahydrofolate + 2-Dehydropantoate (R01226, EC 2.1.2.11). Catalysed by 3-methyl-2-oxobutanoate hydroxymethyltransferase: ACET3X_007898 (96088220).
(3) 2-Dehydropantoate => (R)-Pantoate. (R)-Pantoate + NADP+ <=> 2-Dehydropantoate + NADPH + H+ (R02472, EC 1.1.1.169). Catalysed by 2-dehydropantoate 2-reductase: ACET3X_005596 (96085918), ACET3X_006177 (96086499), ACET3X_007741 (96088063).
(4) New starting compound: L-Aspartate => beta-Alanine. Reaction R00489. No gene is listed for this step.
(5) (R)-Pantoate + beta-Alanine => Pantothenate. ATP + (R)-Pantoate + beta-Alanine <=> AMP + Diphosphate + Pantothenate (R02473, EC 6.3.2.1). Catalysed by pantoate--beta-alanine ligase: ACET3X_002747 (96083069).

## Reaction sequence 14 (genes listed for only part of it)
(1) Pantothenate => D-4'-Phosphopantothenate. ATP + Pantothenate <=> ADP + D-4'-Phosphopantothenate (R03018, EC 2.7.1.33). Catalysed by type II pantothenate kinase: ACET3X_000068 (96080390).
(2) D-4'-Phosphopantothenate => (R)-4'-Phosphopantothenoyl-L-cysteine. ATP + D-4'-Phosphopantothenate + L-Cysteine <=> AMP + Diphosphate + (R)-4'-Phosphopantothenoyl-L-cysteine (R04230, EC 6.3.2.51). Catalysed by phosphopantothenate---cysteine ligase (ATP): ACET3X_004802 (96085124).
(3) (R)-4'-Phosphopantothenoyl-L-cysteine => Pantetheine 4'-phosphate. (R)-4'-Phosphopantothenoyl-L-cysteine <=> Pantetheine 4'-phosphate + CO2 (R03269, EC 4.1.1.36). Catalysed by phosphopantothenoylcysteine decarboxylase: ACET3X_004031 (96084353).
(4) Pantetheine 4'-phosphate => Dephospho-CoA. Reaction R03035. No gene is listed for this step.
(5) Dephospho-CoA => CoA. ATP + Dephospho-CoA <=> ADP + CoA (R00130, EC 2.7.1.24). Catalysed by dephospho-CoA kinase: ACET3X_003358 (96083680).

## Reaction sequence 15 (genes listed for only part of it)
(1) Octanoyl-[acp] => [Lipoyl-carrier protein E2]-N6-octanoyl-L-lysine. Reaction R12427. No gene is listed for this step.
(2) [Lipoyl-carrier protein E2]-N6-octanoyl-L-lysine => Enzyme N6-(dihydrolipoyl)lysine. [Lipoyl-carrier protein E2]-N6-octanoyl-L-lysine + [Fe-S] cluster scaffold protein carrying a [4Fe-4S]2+ cluster + 2 S-Adenosyl-L-methionine + 2 Reduced [2Fe-2S] ferredoxin + 8 H+ <=> Enzyme N6-(dihydrolipoyl)lysine + [Fe-S] cluster scaffold protein + 2 Hydrogen sulfide + 4 Fe2+ + 2 L-Methionine + 2 5'-Deoxyadenosine + 2 Oxidized [2Fe-2S] ferredoxin (R12423, EC 2.8.1.8). Catalysed by lipoyl synthase: ACET3X_005529 (96085851).
(3) From the substrate of step 1: Octanoyl-[acp] => [Glycine cleavage system H]-N6-octanoyl-L-lysine. Reaction R12428. No gene is listed for this step.
(4) [Glycine cleavage system H]-N6-octanoyl-L-lysine => Dihydrolipoylprotein. [Glycine cleavage system H]-N6-octanoyl-L-lysine + [Fe-S] cluster scaffold protein carrying a [4Fe-4S]2+ cluster + 2 S-Adenosyl-L-methionine + 2 Reduced [2Fe-2S] ferredoxin + 8 H+ <=> Dihydrolipoylprotein + [Fe-S] cluster scaffold protein + 2 Hydrogen sulfide + 4 Fe2+ + 2 L-Methionine + 2 5'-Deoxyadenosine + 2 Oxidized [2Fe-2S] ferredoxin (R12424, EC 2.8.1.8). Catalysed by lipoyl synthase: ACET3X_005529.

## Further reactions
  Malonyl-[acp] methyl ester => 3-Ketoglutaryl-[acp] methyl ester. Malonyl-[acp] methyl ester + Malonyl-[acyl-carrier protein] <=> 3-Ketoglutaryl-[acp] methyl ester + CO2 + Acyl-carrier protein (R10115, EC 2.3.1.179). Catalysed by 3-oxoacyl-[acyl-carrier-protein] synthase II: ACET3X_005247 (96085569).
  3-Ketoglutaryl-[acp] methyl ester => 3-Hydroxyglutaryl-[acp] methyl ester. 3-Ketoglutaryl-[acp] methyl ester + NADPH + H+ <=> 3-Hydroxyglutaryl-[acp] methyl ester + NADP+ (R10116, EC 1.1.1.100). Catalysed by 3-oxoacyl-[acyl-carrier protein] reductase: ACET3X_000506 (96080828), ACET3X_002435 (96082757), ACET3X_002630 (96082952), ACET3X_006356 (96086678).
  Glutaryl-[acp] methyl ester => 3-Ketopimeloyl-[acp] methyl ester. Glutaryl-[acp] methyl ester + Malonyl-[acyl-carrier protein] <=> 3-Ketopimeloyl-[acp] methyl ester + CO2 + Acyl-carrier protein (R10119, EC 2.3.1.179). Catalysed by 3-oxoacyl-[acyl-carrier-protein] synthase II: ACET3X_005247.
  3-Ketopimeloyl-[acp] methyl ester => 3-Hydroxypimeloyl-[acp] methyl ester. 3-Ketopimeloyl-[acp] methyl ester + NADPH + H+ <=> 3-Hydroxypimeloyl-[acp] methyl ester + NADP+ (R10120, EC 1.1.1.100). Catalysed by 3-oxoacyl-[acyl-carrier protein] reductase: ACET3X_000506, ACET3X_002435, ACET3X_002630, ACET3X_006356.
  D-Fructose 6-phosphate => D-Mannose 6-phosphate. D-Mannose 6-phosphate <=> D-Fructose 6-phosphate (R00772, EC 5.3.1.8). Catalysed by mannose-6-phosphate isomerase: ACET3X_002392 (96082714), ACET3X_008914 (96089236).
  D-Mannose 6-phosphate <=> D-Mannose 1-phosphate (R01818, EC 5.4.2.8). Catalysed by phosphomannomutase: ACET3X_008322 (96088644).
  D-Mannose 1-phosphate => GDP-mannose. GTP + D-Mannose 1-phosphate <=> Diphosphate + GDP-mannose (R00885, EC 2.7.7.13). Catalysed by mannose-1-phosphate guanylyltransferase: ACET3X_001816 (96082138), ACET3X_001831 (96082153).
  Glycine => 5-Aminolevulinate. Succinyl-CoA + Glycine <=> 5-Aminolevulinate + CoA + CO2 (R00830, EC 2.3.1.37). Catalysed by 5-aminolevulinate synthase: ACET3X_008455 (96088777).
  6-(Hydroxymethyl)-7,8-dihydropterin => Dihydropteroate. 6-(Hydroxymethyl)-7,8-dihydropterin + 4-Aminobenzoate <=> Dihydropteroate + H2O (R03066, EC 2.5.1.15). Catalysed by 2-amino-4-hydroxy-6-hydroxymethyldihydropteridine diphosphokinase / dihydropteroate synthase: ACET3X_001203 (96081525).
  6-Hydroxymethyl-7,8-dihydropterin diphosphate => Dihydropteroate. 6-Hydroxymethyl-7,8-dihydropterin diphosphate + 4-Aminobenzoate <=> Diphosphate + Dihydropteroate (R03067, EC 2.5.1.15). Catalysed by 2-amino-4-hydroxy-6-hydroxymethyldihydropteridine diphosphokinase / dihydropteroate synthase: ACET3X_001203.
  Dihydropteroate => Dihydrofolate. ATP + Dihydropteroate + L-Glutamate <=> ADP + Orthophosphate + Dihydrofolate (R02237, EC 6.3.2.12, 6.3.2.17). Catalysed by folylpolyglutamate synthase: ACET3X_004884 (96085206); dihydrofolate synthase: ACET3X_004006 (96084328).
  Dihydrofolate <=> Tetrahydrofolate. Tetrahydrofolate + NAD+ <=> Dihydrofolate + NADH + H+ (R00936, EC 1.5.1.3). Catalysed by dihydrofolate reductase: ACET3X_005278 (96085600).
  Dihydrofolate <=> Tetrahydrofolate. Tetrahydrofolate + NADP+ <=> Dihydrofolate + NADPH + H+ (R00939, EC 1.5.1.3). Catalysed by dihydrofolate reductase: ACET3X_005278.
  D-Glucose 1-phosphate => UDP-glucose. UTP + D-Glucose 1-phosphate <=> Diphosphate + UDP-glucose (R00289, EC 2.7.7.9). Catalysed by UTP--glucose-1-phosphate uridylyltransferase: ACET3X_002449 (96082771).
  D-Glucuronate => L-Gulonate. L-Gulonate + NADP+ <=> D-Glucuronate + NADPH + H+ (R01481, EC 1.1.1.2). Catalysed by alcohol dehydrogenase (NADP+): ACET3X_005207 (96085529), ACET3X_006999 (96087321), ACET3X_007063 (96087385), ACET3X_009120 (96089442), ACET3X_009593 (96089915).
  L-Gulonate => L-Gulono-1,4-lactone. L-Gulono-1,4-lactone + H2O <=> L-Gulonate (R02933, EC 3.1.1.17). Catalysed by gluconolactonase: ACET3X_003001 (96083323), ACET3X_003630 (96083952).
  2-Oxo-3-hydroxy-4-phosphobutanoate <=> O-Phospho-4-hydroxy-L-threonine. O-Phospho-4-hydroxy-L-threonine + 2-Oxoglutarate <=> 2-Oxo-3-hydroxy-4-phosphobutanoate + L-Glutamate (R05085, EC 2.6.1.52). Catalysed by phosphoserine aminotransferase: ACET3X_006046 (96086368).
  Pyridoxine phosphate => Pyridoxal phosphate. Pyridoxine phosphate + Oxygen <=> Hydrogen peroxide + Pyridoxal phosphate (R00278, EC 1.4.3.5). Catalysed by pyridoxamine 5'-phosphate oxidase: ACET3X_002801 (96083123), ACET3X_003032 (96083354).
  8-Amino-7-oxononanoate => 7,8-Diaminononanoate. S-Adenosyl-L-methionine + 8-Amino-7-oxononanoate <=> S-Adenosyl-4-methylthio-2-oxobutanoate + 7,8-Diaminononanoate (R03231, EC 2.6.1.62). Catalysed by bifunctional dethiobiotin synthetase / spermidine---8-amino-7-oxononanoate transaminase: ACET3X_004133 (96084455).
  7,8-Diaminononanoate => Dethiobiotin. ATP + 7,8-Diaminononanoate + CO2 <=> ADP + Orthophosphate + Dethiobiotin (R03182, EC 6.3.3.3). Catalysed by bifunctional dethiobiotin synthetase / spermidine---8-amino-7-oxononanoate transaminase: ACET3X_004133.
  Dethiobiotin => Biotin. Dethiobiotin + Sulfur donor + 2 S-Adenosyl-L-methionine + 2 e- + 2 H+ <=> Biotin + 2 L-Methionine + 2 5'-Deoxyadenosine (R01078, EC 2.8.1.6). Catalysed by biotin synthase: ACET3X_004134 (96084456).
  Molybdopterin => Adenylated molybdopterin. ATP + Molybdopterin <=> Diphosphate + Adenylated molybdopterin (R09726, EC 2.7.7.75). Catalysed by gephyrin: ACET3X_002788 (96083110).
  Adenylated molybdopterin => Molybdoenzyme molybdenum cofactor. Adenylated molybdopterin + Molybdate <=> Molybdoenzyme molybdenum cofactor + AMP + H2O (R09735, EC 2.10.1.1). Catalysed by gephyrin: ACET3X_002788.
  3-Aminopropanal => beta-Alanine. 3-Aminopropanal + NAD+ + H2O <=> beta-Alanine + NADH + H+ (R00904, EC 1.2.1.3). Catalysed by aldehyde dehydrogenase (NAD+): ACET3X_002223 (96082545), ACET3X_003665 (96083987), ACET3X_005047 (96085369), ACET3X_008377 (96088699), ACET3X_008817 (96089139), ACET3X_009888 (96090210).
  8-Amino-7-(carboxyamino)nonanoate => Dethiobiotin. 8-Amino-7-(carboxyamino)nonanoate + ATP <=> Dethiobiotin + ADP + Orthophosphate (R12934, EC 6.3.3.3). Catalysed by bifunctional dethiobiotin synthetase / spermidine---8-amino-7-oxononanoate transaminase: ACET3X_004133.
  D-Ribose 5-phosphate + D-Glyceraldehyde 3-phosphate + L-Glutamine => Pyridoxal phosphate. D-Ribose 5-phosphate + D-Glyceraldehyde 3-phosphate + L-Glutamine <=> Pyridoxal phosphate + L-Glutamate + 3 H2O + Orthophosphate (R10089, EC 4.3.3.6). Catalysed by pyridoxal 5'-phosphate synthase pdxS subunit: ACET3X_008532 (96088854); pyridoxal 5'-phosphate synthase pdxT subunit: ACET3X_003240 (96083562).
  7,8-Dihydroneopterin 3'-triphosphate => 7,8-Dihydroneopterin. 7,8-Dihydroneopterin 3'-triphosphate + 3 H2O <=> 7,8-Dihydroneopterin + 3 Orthophosphate (R04620, EC 3.1.3.1). Catalysed by alkaline phosphatase: ACET3X_002968; alkaline phosphatase D: ACET3X_001344 (96081666), ACET3X_001613 (96081935), ACET3X_003500 (96083822).
  Chorismate => 4-Amino-4-deoxychorismate. Chorismate + L-Glutamine <=> 4-Amino-4-deoxychorismate + L-Glutamate (R01716, EC 2.6.1.85). Catalysed by para-aminobenzoate synthetase: ACET3X_006056 (96086378).
  4-Amino-4-deoxychorismate => 4-Aminobenzoate. 4-Amino-4-deoxychorismate <=> 4-Aminobenzoate + Pyruvate (R05553, EC 4.1.3.38). Catalysed by 4-amino-4-deoxychorismate lyase: ACET3X_008926 (96089248), ACET3X_008929 (96089251).
  Phylloquinone => Phylloquinol. Phylloquinone + NADH + H+ <=> Phylloquinol + NAD+ (R03816, EC 1.6.5.2). Catalysed by NAD(P)H dehydrogenase (quinone): ACET3X_006415 (96086737), ACET3X_008776 (96089098).
  Heme => Heme O. Heme + H2O + trans,trans-Farnesyl diphosphate <=> Heme O + Diphosphate (R07411, EC 2.5.1.141). Catalysed by heme o synthase: ACET3X_004952 (96085274).
  Heme O => Heme A. Heme O + H2O + 2 Acceptor <=> Heme A + 2 Reduced acceptor (R07412, EC 1.17.99.9). Catalysed by heme a synthase: ACET3X_003560 (96083882).
  GTP => 7,8-Dihydroneopterin 3'-triphosphate. GTP + H2O <=> 7,8-Dihydroneopterin 3'-triphosphate + Formate (R00424, EC 3.5.4.16). Catalysed by GTP cyclohydrolase IA: ACET3X_003477 (96083799).
  4-Methyl-5-(2-phosphooxyethyl)thiazole + 4-Amino-5-hydroxymethyl-2-methylpyrimidine diphosphate => Thiamin monophosphate. 4-Amino-5-hydroxymethyl-2-methylpyrimidine diphosphate + 4-Methyl-5-(2-phosphooxyethyl)thiazole <=> Diphosphate + Thiamin monophosphate (R03223, EC 2.5.1.3). Catalysed by thiamine-phosphate diphosphorylase / hydroxyethylthiazole kinase: ACET3X_005287.
  Menaquinone => Menaquinol. Menaquinone + H+ + NADH <=> Menaquinol + NAD+ (R02964, EC 1.6.5.2). Catalysed by NAD(P)H dehydrogenase (quinone): ACET3X_006415, ACET3X_008776.
  NAD+ => NADP+. ATP + NAD+ <=> ADP + NADP+ (R00104, EC 2.7.1.23). Catalysed by NAD+ kinase: ACET3X_002371 (96082693), ACET3X_004420 (96084742).
  Dihydrofolate <=> Folate. Dihydrofolate + NAD+ <=> Folate + NADH + H+ (R02235, EC 1.5.1.3). Catalysed by dihydrofolate reductase: ACET3X_005278.
  Folate => Tetrahydrofolate. Tetrahydrofolate + 2 NAD+ <=> Folate + 2 NADH + 2 H+ (R00937, EC 1.5.1.3). Catalysed by dihydrofolate reductase: ACET3X_005278.
  Tetrahydrofolate <=> THF-L-glutamate. ATP + Tetrahydrofolate + L-Glutamate <=> ADP + Orthophosphate + THF-L-glutamate (R00942, EC 6.3.2.17). Catalysed by folylpolyglutamate synthase: ACET3X_004884.
  Folate => Tetrahydrofolate. Tetrahydrofolate + 2 NADP+ <=> Folate + 2 NADPH + 2 H+ (R00940, EC 1.5.1.3). Catalysed by dihydrofolate reductase: ACET3X_005278.
  Dihydrofolate <=> Folate. Dihydrofolate + NADP+ <=> Folate + NADPH + H+ (R02236, EC 1.5.1.3). Catalysed by dihydrofolate reductase: ACET3X_005278.
  Thiamine => 5-(2-Hydroxyethyl)-4-methylthiazole + 4-Amino-5-hydroxymethyl-2-methylpyrimidine. Thiamine + H2O <=> 4-Amino-5-hydroxymethyl-2-methylpyrimidine + 5-(2-Hydroxyethyl)-4-methylthiazole + H+ (R02133, EC 3.5.99.2). Catalysed by hydroxymethylpyrimidine/phosphomethylpyrimidine kinase / thiaminase: ACET3X_000821.
  4-Amino-5-hydroxymethyl-2-methylpyrimidine => 4-Amino-2-methyl-5-(phosphooxymethyl)pyrimidine. ATP + 4-Amino-5-hydroxymethyl-2-methylpyrimidine <=> ADP + 4-Amino-2-methyl-5-(phosphooxymethyl)pyrimidine (R03471, EC 2.7.1.49). Catalysed by hydroxymethylpyrimidine/phosphomethylpyrimidine kinase / thiaminase: ACET3X_000821.
  5-(2-Hydroxyethyl)-4-methylthiazole => 4-Methyl-5-(2-phosphooxyethyl)thiazole. ATP + 5-(2-Hydroxyethyl)-4-methylthiazole <=> ADP + 4-Methyl-5-(2-phosphooxyethyl)thiazole (R04448, EC 2.7.1.50). Catalysed by thiamine-phosphate diphosphorylase / hydroxyethylthiazole kinase: ACET3X_005287.
  Pyridoxal <=> Pyridoxal phosphate. ATP + Pyridoxal <=> ADP + Pyridoxal phosphate (R00174, EC 2.7.1.35). Catalysed by pyridoxine kinase: ACET3X_007060 (96087382).
  L-Methionine => S-Adenosyl-L-methionine. Orthophosphate + Diphosphate + S-Adenosyl-L-methionine <=> ATP + L-Methionine + H2O (R00177, EC 2.5.1.6). Catalysed by S-adenosylmethionine synthetase: ACET3X_003609 (96083931).
  Nicotinate => Nicotinate D-ribonucleotide. Nicotinate D-ribonucleotide + Diphosphate + ADP + Orthophosphate <=> Nicotinate + 5-Phospho-alpha-D-ribose 1-diphosphate + ATP + H2O + H+ (R01724, EC 6.3.4.21). Catalysed by nicotinate phosphoribosyltransferase: ACET3X_004815 (96085137).
  Pyridoxine <=> Pyridoxine phosphate. ATP + Pyridoxine <=> ADP + Pyridoxine phosphate (R01909, EC 2.7.1.35). Catalysed by pyridoxine kinase: ACET3X_007060.
  L-Cysteine => [Enzyme]-S-sulfanylcysteine. [Enzyme]-cysteine + L-Cysteine <=> [Enzyme]-S-sulfanylcysteine + L-Alanine (R07460, EC 2.8.1.7). Catalysed by cysteine desulfurase: ACET3X_003457 (96083779).
  Octanoic acid => [Lipoyl-carrier protein E2]-N6-octanoyl-L-lysine. ATP + Octanoic acid + Lipoyl-carrier protein E2 <=> [Lipoyl-carrier protein E2]-N6-octanoyl-L-lysine + AMP + Diphosphate (R12429, EC 6.3.1.20). Catalysed by lipoate---protein ligase: ACET3X_003772 (96084094).
  7,8-Dihydrobiopterin => Tetrahydrobiopterin. Tetrahydrobiopterin + NADP+ <=> 7,8-Dihydrobiopterin + NADPH + H+ (R11765, EC 1.5.1.3). Catalysed by dihydrofolate reductase: ACET3X_005278.
  THF-polyglutamate <=> THF-polyglutamate. ATP + THF-polyglutamate(n) + L-Glutamate <=> ADP + Orthophosphate + THF-polyglutamate(n+1) (R04241, EC 6.3.2.17). Catalysed by folylpolyglutamate synthase: ACET3X_004884.

The pathway described above: Biosynthesis of cofactors - Alternaria dauci
KEGG pathway adac01240
Class: Pathway map

## Modules complete in this genome
  Pyrimidine ribonucleotide biosynthesis, UMP => UDP/UTP,CDP/CTP (M00052)
  C1-unit interconversion, eukaryotes (M00141)
  Glutathione biosynthesis, glutamate => glutathione (M00118)
  Pyridoxal phosphate biosynthesis, R5P + glyceraldehyde-3P + glutamine => pyridoxal-P (M00916)
  Thiamine biosynthesis, pyridoxal-5P => TMP/thiamine/TPP (M00898)
